161879.0 (lanl/friendlyNets): genome-scale metabolic model of Corynebacterium kroppenstedtii
File 161879.0.xml in the GitHub repository lanl/friendlyNets.

The model has 1031 reactions, 943 metabolites and 651 genes. Metabolites by compartment: cytosol 854, extracellular space 89.
The model file names no subsystems; reactions are grouped by the subsystem or pathway that their identifiers have in BiGG, VMH, KEGG or MetaCyc, so a group may be only a fragment of its pathway.

Subsystems (reactions, genes):
- Reactions with no subsystem: 204, 186
- Transport: 107, 84
- Exchange and demand reactions: 92, 0
- Purine metabolism: 65, 50
- Porphyrin and chlorophyll metabolism: 39, 32
- Pyrimidine metabolism: 36, 27
- Glycine, serine and threonine metabolism: 23, 23
- Arginine and proline metabolism: 19, 13
- Phenylalanine, tyrosine and tryptophan biosynthesis: 19, 16
- Cysteine and methionine metabolism: 17, 13
- Alanine, aspartate and glutamate metabolism: 17, 22
- Glycolysis / Gluconeogenesis: 16, 19
- Terpenoid backbone biosynthesis: 14, 9
- Nicotinate and nicotinamide metabolism: 14, 9
- Fatty acid elongation: 13, 8
- Ubiquinone and other terpenoid-quinone biosynthesis: 13, 11
- Folate biosynthesis: 12, 9
- Valine, leucine and isoleucine biosynthesis: 12, 10
- Fatty Acid Degradation: 12, 11
- Lysine biosynthesis: 12, 10
- Citrate cycle (TCA cycle): 11, 8
- Valine, leucine and isoleucine degradation: 11, 14
- Pantothenate and CoA biosynthesis: 11, 7
- Amino sugar and nucleotide sugar metabolism: 11, 8
- Riboflavin metabolism: 10, 5
- Pentose phosphate pathway: 10, 9
- Histidine metabolism: 9, 11
- One carbon pool by folate: 9, 7
- Peptidoglycan biosynthesis: 8, 7
- Thiamine metabolism: 8, 5
- Starch and sucrose metabolism: 8, 5
- Galactose metabolism: 8, 7
- Streptomycin biosynthesis: 7, 7
- Glycerophospholipid metabolism: 6, 6
- Biotin metabolism: 6, 4
- Pyruvate metabolism: 5, 5
- Propanoate metabolism: 4, 4
- superpathway of chorismate metabolism: 4, 3
- Methane metabolism: 4, 3
- Phenylalanine metabolism: 4, 8
- Fructose and mannose metabolism: 4, 4
- Fatty acid biosynthesis: 4, 5
- Pentose and glucuronate interconversions: 3, 4
- Carotenoid biosynthesis: 3, 1
- Glyoxylate and dicarboxylate metabolism: 3, 3
- Carbon fixation in photosynthetic organisms: 3, 2
- Synthesis and degradation of ketone bodies: 3, 3
- Sulfur metabolism: 3, 8
- D-Glutamine and D-glutamate metabolism: 3, 3
- Glutathione metabolism: 3, 6
- adenosylcobalamin biosynthesis II (aerobic): 3, 3
- Butanoate metabolism: 3, 5
- Vitamin B6 metabolism: 3, 4
- molybdenum cofactor biosynthesis: 3, 3
- 6-hydroxymethyl-dihydropterin diphosphate biosynthesis II (Methanocaldococcus): 3, 0
- ubiquinol-8 biosynthesis (eukaryotic): 3, 0
- superpathway of branched chain amino acid biosynthesis: 3, 0
- mevalonate pathway III (archaea): 3, 0
- Benzoate degradation: 2, 2
- Ascorbate and aldarate metabolism: 2, 1
- Taurine and hypotaurine metabolism: 2, 2
- Inositol phosphate metabolism: 2, 1
- Aminobenzoate degradation: 2, 2
- Lipoic acid metabolism: 2, 2
- Nitrogen metabolism: 2, 1
- aerobic respiration I (cytochrome c): 2, 6
- long-chain fatty acid activation: 2, 3
- D-Alanine metabolism: 2, 1
- Lipopolysaccharide biosynthesis: 2, 2
- Tryptophan metabolism: 2, 1
- cyanophycin metabolism: 2, 0
- Biosynthesis of siderophore group nonribosomal peptides: 1, 1
- S-adenosyl-L-methionine cycle I: 1, 1
- (aminomethyl)phosphonate degradation: 1, 1
- Cyanoamino acid metabolism: 1, 1
- L-lysine biosynthesis I: 1, 1
- glycerol degradation I: 1, 1
- superoxide radicals degradation: 1, 1
- TCA cycle VII (acetate-producers): 1, 1
- Aminoacyl-tRNA biosynthesis: 1, 1
- glycerol degradation V: 1, 4
- heterolactic fermentation: 1, 1
- ATP biosynthesis: 1, 8
- Geraniol degradation: 1, 1
- Tyrosine metabolism: 1, 1
- acetoin degradation: 1, 2
- ophiobolin F biosynthesis: 1, 1
- enterobacterial common antigen biosynthesis: 1, 1
- Glycerolipid metabolism: 1, 1
- pyruvate to cytochrome bo oxidase electron transfer: 1, 1
- Styrene degradation: 1, 1
- trehalose biosynthesis I: 1, 1
- superpathway of histidine, purine, and pyrimidine biosynthesis: 1, 1
- 9-decynoate biosynthesis: 1, 1
- beta-Alanine metabolism: 1, 1
- sedoheptulose bisphosphate bypass: 1, 1
- pyruvate fermentation to ethanol II: 1, 1
- superpathway of purine nucleotides de novo biosynthesis II: 1, 1
- pentose phosphate pathway (oxidative branch) I: 1, 1
- thiamine diphosphate biosynthesis I (E. coli): 1, 1
- thiazole biosynthesis II (aerobic bacteria): 1, 1
- biotin biosynthesis II: 1, 1
- biotin biosynthesis I: 1, 1
- pyruvate fermentation to acetate and lactate I: 1, 3
- lipoate biosynthesis and incorporation III (Bacillus): 1, 1
- Lysine degradation: 1, 0
- L-lysine degradation VII: 1, 0
- poly(ribitol phosphate) wall teichoic acid biosynthesis I (B. subtilis): 1, 0
- rubber biosynthesis: 1, 0
- L-histidine degradation V: 1, 0

Biomass reaction biomass: 0.00309563 glycerol teichoic acid (n=45), linked, unsubstituted + 0.0251172 Phosphatidylglycerol dioctadecanoyl + 0.00309563 Stearoyllipoteichoic acid (n=24), linked, unsubstituted + 0.00309563 Stearoyllipoteichoic acid (n=24), linked, glucose substituted + 0.0251172 phosphatidylethanolamine dioctadecanoyl + 0.00719528 Putrescine + 0.0251172 Stearoylcardiolipin (B. subtilis) + 0.00719528 Spermidine + 0.00309563 Stearoyllipoteichoic acid (n=24), linked, N-acetyl-D-glucosamine + 0.00309563 glycerol teichoic acid (n=45), linked, D-ala substituted + 0.00309563 tcam + 0.00719528 Ca2+ + 0.00309563 Stearoyllipoteichoic acid (n=24), linked, D-alanine substituted + 0.00719528 Cl- + 0.00309563 glycerol teichoic acid (n=45), linked, glucose substituted + 0.0116907 dGTP + 0.00719528 S-Adenosyl-L-methionine + 0.409331 Glycine + 0.176189 L-Phenylalanine + RNA transcription + Protein biosynthesis + 0.00719528 Siroheme + 0.161028 L-Proline + 0.00719528 Calomide + 0.00719528 Mn2+ + 0.00719528 Tetrahydrofolate + 0.00719528 FAD + 0.0544956 L-Tryptophan + 0.0151845 TTP + 0.0424026 GTP + 0.11104 L-Tyrosine + 0.186842 L-Threonine + 0.267561 L-Alanine + 0.00719528 Sulfate + 0.0261242 CTP + 0.261005 L-Glutamine + 41.2914 ATP + 0.00719528 NADP + 0.056954 L-Cysteine + 0.00719528 Fe2+ + 0.00719528 BIOT + 0.193398 L-Arginine + 0.00719528 Heme + 0.34746 L-Leucine + 0.00719528 UDP-N-acetylglucosamine + 0.00719528 CoA + 0.00719528 ACP + 0.148326 L-Aspartate + 0.00719528 TPP + 0.00719528 Mg + 0.00309563 Bactoprenyl diphosphate + 0.00719528 NAD + DNA replication + 0.261005 L-Glutamate + 0.00309563 Peptidoglycan polymer (n subunits) + 0.0151845 dATP + 0.00719528 FMN + 0.00719528 K+ + 0.216753 L-Serine + 0.00719528 GSH + 0.00719528 Zn2+ + 0.00719528 Menaquinone 8 + 0.307716 L-Valine + 0.148326 L-Asparagine + 41.257 H+ + 0.0819482 L-Histidine + 0.113498 L-Methionine + 0.0116907 dCTP + 0.00719528 Riboflavin + 0.270429 L-Isoleucine + 0.0282247 UTP + 0.00719528 5-Methyltetrahydrofolate + 0.00719528 fe3 + 0.323695 L-Lysine + 0.00719528 10-Formyltetrahydrofolate + 0.00719528 Ubiquinone-8 + 0.00719528 Co2+ + 0.00719528 Cu2+ + 0.00719528 Pyridoxal phosphate + 0.00719528 2-Demethylmenaquinone 8 => 0.00719528 apo-ACP + Biomass + 0.00719528 Cobinamide + 41.2498 Phosphate + 0.00719528 Dimethylbenzimidazole + 41.257 ADP + 0.0123825 Peptidoglycan polymer (n-1 subunits) + 45.354 H2O + 0.184897 PPi